Purine synthesis in Erysipelotrichaceae nov ERR2230080
Subsystem of AGORA2 Erysipelotrichaceae nov ERR2230080, a genome-scale metabolic model of Erysipelotrichaceae nov ERR2230080, version 2.01. It holds 11 reactions and 12 genes.

1. adenylsuccinate lyase (ADSL1r), EC 4.3.2.2
   N6-(1,2-Dicarboxyethyl)-AMP <-> AMP + Fumarate  (cytosol)
   Genes: ERR2230080.contigs.RAST.CDS.980

2. adenylosuccinate lyase (ADSL2r), EC 4.3.2.2
   (S)-2-[5-Amino-1-(5-phospho-D-ribosyl)imidazole-4-carboxamido]succinate <-> 5-Amino-1-(5-Phospho-D-ribosyl)imidazole-4-carboxamide + Fumarate  (cytosol)
   Genes: ERR2230080.contigs.RAST.CDS.980

3. Phosphoribosylaminoimidazolecarboxamide Formyltransferase (AICART), EC 2.1.2.3
   10-Formyltetrahydrofolate + 5-Amino-1-(5-Phospho-D-ribosyl)imidazole-4-carboxamide <-> 5-Formamido-1-(5-phospho-D-ribosyl)imidazole-4-carboxamide + 5,6,7,8-Tetrahydrofolate  (cytosol)
   Genes: ERR2230080.contigs.RAST.CDS.983 and ERR2230080.contigs.RAST.CDS.983

4. IMP Cyclohydrolase (IMPC), EC 2.1.2.3, 3.5.4.10
   H2O + IMP <-> 5-Formamido-1-(5-phospho-D-ribosyl)imidazole-4-carboxamide  (cytosol)
   Genes: ERR2230080.contigs.RAST.CDS.983 and ERR2230080.contigs.RAST.CDS.983

5. Glutamine Phosphoribosyldiphosphate Amidotransferase (GLUPRT), EC 2.4.2.14
   L-glutamine + H2O + 5-Phospho-alpha-D-ribose 1-diphosphate -> L-glutamate + Diphosphate + 5-Phospho-beta-D-ribosylamine  (cytosol)
   Genes: ERR2230080.contigs.RAST.CDS.1267 or ERR2230080.contigs.RAST.CDS.2335

6. phosphoribosylglycinamide synthetase (PRAGS), EC 6.3.4.13
   ATP + Glycine + 5-Phospho-beta-D-ribosylamine -> ADP + N1-(5-Phospho-D-ribosyl)glycinamide + H+ + phosphate  (cytosol)
   Genes: ERR2230080.contigs.RAST.CDS.982

7. phosphoribosylglycinamide formyltransferase, irreversible (GARFTi), EC 2.1.2.2
   10-Formyltetrahydrofolate + N1-(5-Phospho-D-ribosyl)glycinamide -> N2-Formyl-N1-(5-phospho-D-ribosyl)glycinamide + H+ + 5,6,7,8-Tetrahydrofolate  (cytosol)
   Genes: ERR2230080.contigs.RAST.CDS.984

8. Phosphoribosylformylglycinamidine Synthase (PRFGS), EC 6.3.5.3
   ATP + N2-Formyl-N1-(5-phospho-D-ribosyl)glycinamide + L-glutamine + H2O -> ADP + 2-(Formamido)-N1-(5-phospho-D-ribosyl)acetamidine + L-glutamate + H+ + phosphate  (cytosol)
   Genes: ERR2230080.contigs.RAST.CDS.981 and unknown gene and ERR2230080.contigs.RAST.CDS.981

9. phosphoribosylaminoimidazole synthase (PRAIS), EC 6.3.3.1
   ATP + 2-(Formamido)-N1-(5-phospho-D-ribosyl)acetamidine -> ADP + 5-amino-1-(5-phospho-D-ribosyl)imidazole + 2 H+ + phosphate  (cytosol)
   Genes: ERR2230080.contigs.RAST.CDS.985 or ERR2230080.contigs.RAST.CDS.1421

10. Phosphoribosylaminoimidazole carboxylase (AIRC4), EC 4.1.1.21
   5-amino-1-(5-phospho-D-ribosyl)imidazole + ATP + Bicarbonate -> 5-amino-1-(5-phospho-D-ribosyl)imidazole-4-carboxylate + ADP + H+ + phosphate  (cytosol)
   Genes: unknown gene and ERR2230080.contigs.RAST.CDS.987

11. phosphoribosylaminoimidazolesuccinocarboxamide synthase (PRASCSi), EC 6.3.2.6
   5-amino-1-(5-phospho-D-ribosyl)imidazole-4-carboxylate + L-aspartate + ATP -> (S)-2-[5-Amino-1-(5-phospho-D-ribosyl)imidazole-4-carboxamido]succinate + ADP + H+ + phosphate  (cytosol)
   Genes: ERR2230080.contigs.RAST.CDS.986 or ERR2230080.contigs.RAST.CDS.1014

Genes: ERR2230080.contigs.RAST.CDS.980, ERR2230080.contigs.RAST.CDS.983, ERR2230080.contigs.RAST.CDS.987, ERR2230080.contigs.RAST.CDS.984, ERR2230080.contigs.RAST.CDS.1267, ERR2230080.contigs.RAST.CDS.2335, ERR2230080.contigs.RAST.CDS.982, ERR2230080.contigs.RAST.CDS.985, ERR2230080.contigs.RAST.CDS.1421, ERR2230080.contigs.RAST.CDS.986, ERR2230080.contigs.RAST.CDS.1014, ERR2230080.contigs.RAST.CDS.981